Glycine and Serine Metabolism in an organism or community that the file does not name
Subsystem of SRR9205866.asm1 (Gibbons-Lab/2021_microbiome_course_data), a genome-scale metabolic model of an organism or community that the file does not name. It holds 13 reactions and 17 genes.
The model file names no subsystems; reactions are grouped by the subsystem or pathway that their identifiers have in BiGG, VMH, KEGG or MetaCyc, so a group may be only a fragment of its pathway.

- (S)-2-Hydroxyglutarate + NAD+ <-> 2-Oxoglutarate + H+ + NADH in the cytosol. (S)-alpha-hydroxyglutarate dehydrogenase (EC 1.1.1.272, 1.1.1.399), encoded by k141_28_85.
- NADP+ + D-Serine <-> 2-Aminomalonate semialdehyde + H+ + NADPH in the cytosol. D-serine dehydrogenase, encoded by k141_114_104.
- NADP+ + L-Serine <-> 2-Aminomalonate semialdehyde + H+ + NADPH in the cytosol. L-serine dehydrogenase (EC 1.1.1.276), encoded by k141_114_104.
- ATP + (R)-Glycerate -> D-Glycerate 2-phosphate + ADP + H+ in the cytosol. Glycerate kinase (EC 2.7.1.165, 2.7.1.31), encoded by k141_60_148.
- L-Aspartate 4-semialdehyde + H+ + NADH -> L-Homoserine + NAD+ in the cytosol. Homoserine dehydrogenase  NADH   irreversible (EC 1.1.1.3), encoded by k141_75_79.
- 3-Phospho-D-glycerate + NAD+ -> 3-Phosphohydroxypyruvate + H+ + NADH in the cytosol. Phosphoglycerate dehydrogenase (EC 1.1.1.95), encoded by k141_114_117 or k141_17_78 or k141_28_85 or k141_71_57.
- 3-Phosphohydroxypyruvate + L-Glutamate -> 2-Oxoglutarate + O-Phospho-L-serine in the cytosol. Phosphoserine transaminase (EC 2.6.1.52), encoded by k141_111_114 or k141_71_58.
- H2O + O-Phospho-L-serine -> Phosphate + L-Serine in the cytosol. Phosphoserine phosphatase (L-serine) (EC 3.1.3.3), encoded by k141_67_24.
- L-Serine + 5,6,7,8-Tetrahydrofolate <-> Glycine + H2O + 5,10-Methylenetetrahydrofolate in the cytosol. Glycine hydroxymethyltransferase, reversible (EC 2.1.2.1), encoded by k141_63_57.
- Acetyl-CoA + Glycine <-> L-2-Amino-3-oxobutanoate + CoA in the cytosol. Glycine C-acetyltransferase (EC 2.3.1.29, 2.3.1.37), encoded by k141_71_25.
- L-Serine -> Ammonium + Pyruvate in the cytosol. L-serine deaminase (EC 4.3.1.15, 4.3.1.17, 4.3.1.19), encoded by k141_114_82 or k141_28_69.
- D-Serine -> Ammonium + Pyruvate in the cytosol. D-serine deaminase (EC 4.3.1.18), encoded by k141_114_82.
- NAD+ + L-Threonine -> L-2-Amino-3-oxobutanoate + H+ + NADH in the cytosol. L-threonine dehydrogenase (EC 1.1.1.103), encoded by k141_104_180 or k141_39_2 or k141_71_24.